One subsystem of Path2Models BMID000000140608, a genome-scale metabolic model of Streptococcus pyogenes serotype M4 (strain MGAS10750): 7 reactions and 7 genes.
The model assigns no subsystems; reactions are grouped by the KEGG pathway of their KEGG reaction, so a group may be only a fragment of its pathway. Arrows are two-way because the pipeline did not curate directions.

reaction | equation | compartment | EC | gene rule | PMID
R07764 | H2O + (2E)-Octadecenoyl-[acp] <=> 3-Hydroxyoctadecanoyl-[acp] | intracellular | 4.2.1.134 | MGAS10750_Spy1546 | -
R07763 | H(+) + 3-Oxostearoyl-[acp] + NADPH <=> 3-Hydroxyoctadecanoyl-[acp] + NADP(+) | intracellular | 1.1.1.100 | MGAS10750_Spy0361 or MGAS10750_Spy1549 | -
R07759 | H(+) + 3-oxooctadecanoyl-CoA(4-) + NADPH <=> 3-hydroxyoctadecanoyl-CoA(4-) + NADP(+) | intracellular | 1.1.1.-, 1.1.1.211, 1.1.1.330 | MGAS10750_Spy0361 or MGAS10750_Spy1549 | -
R07760 | H2O + trans-2-octadecenoyl-CoA(4-) <=> 3-hydroxyoctadecanoyl-CoA(4-) | intracellular | 4.2.1.-, 4.2.1.134, 4.2.1.17, 4.2.1.74 | - | -
R07762 | CO(2) + 3-Oxostearoyl-[acp] + holo-[acyl-carrier protein] <=> carboxyacetyl-[acyl-carrier protein] + palmitoyl-[acyl-carrier protein] | intracellular | 2.3.1.179, 2.3.1.199, 2.3.1.41 | MGAS10750_Spy1548 | -
R07765 | H(+) + NADH(2-) + (2E)-Octadecenoyl-[acp] <=> Octadecanoyl-[acyl-carrier protein] + NAD(+) | intracellular | 1.3.1.93 | MGAS10750_Spy1551 or MGAS10750_Spy1552 | -
Palmitoyl-CoA hydrolase | H2O + palmitoyl-CoA <=> H(+) + palmitate + CoA | intracellular | 3.1.2.2, 3.1.2.22 | MGAS10750_Spy0453 | -

Genes: MGAS10750_Spy1546, MGAS10750_Spy1548, MGAS10750_Spy0361, MGAS10750_Spy1549, MGAS10750_Spy1551, MGAS10750_Spy1552, MGAS10750_Spy0453

Subsystem: Biosynthesis of unsaturated fatty acids